One subsystem of EMBL GEMs Enterococcus hirae ATCC 9790, a genome-scale metabolic model of Enterococcus hirae ATCC 9790: 9 reactions and 1 gene.
The model file names no subsystems; reactions are grouped by the subsystem or pathway that their identifiers have in BiGG, VMH, KEGG or MetaCyc, so a group may be only a fragment of its pathway.

1. FASm220
   3 H+ + (S)-Methylmalonyl-CoA + 2 Nicotinamide adenine dinucleotide phosphate - reduced + Arachidic acid → CO2 + Coenzyme A + H2O + 2 Nicotinamide adenine dinucleotide phosphate + Methyl behenic acid  (cytosol)
   Genes: I6I80_RS13505 [WP_010738292_1]

2. FASm240
   3 H+ + (S)-Methylmalonyl-CoA + 2 Nicotinamide adenine dinucleotide phosphate - reduced + Methyl behenic acid → CO2 + Coenzyme A + H2O + 2 Nicotinamide adenine dinucleotide phosphate + Dimethyl lignoceric acid  (cytosol)
   Genes: I6I80_RS13505 [WP_010738292_1]

3. FASm260
   3 H+ + (S)-Methylmalonyl-CoA + 2 Nicotinamide adenine dinucleotide phosphate - reduced + Dimethyl lignoceric acid → CO2 + Coenzyme A + H2O + 2 Nicotinamide adenine dinucleotide phosphate + Tri-methyl hexacosanoate  (cytosol)
   Genes: I6I80_RS13505 [WP_010738292_1]

4. FASm280
   3 H+ + (S)-Methylmalonyl-CoA + 2 Nicotinamide adenine dinucleotide phosphate - reduced + Tri-methyl hexacosanoate → CO2 + Coenzyme A + H2O + 2 Nicotinamide adenine dinucleotide phosphate + Tetra-methyl octacosanoate  (cytosol)
   Genes: I6I80_RS13505 [WP_010738292_1]

5. PDIMAS
   2 H+ + 2 Tetra-methyl octacosanoate + Phthiocerol A → 2 H2O + Phthiocerol dimycocerosate A (Mtb)  (cytosol)

6. PREPTHS
   14 H+ + 2 Malonyl-CoA + 2 (S)-Methylmalonyl-CoA + 10 Nicotinamide adenine dinucleotide phosphate - reduced + Eicosanoyl-ACP (n-C20:0) → 2 CO2 + 4 Coenzyme A + 5 H2O + 10 Nicotinamide adenine dinucleotide phosphate + Phthiocerol precursor bound ACP  (cytosol)

7. PREPHACPH
   H2O + Phthiocerol precursor bound ACP → Acyl carrier protein + H+ + Phthiocerol precursor  (cytosol)

8. PHTHDLS
   H+ + Phthiocerol precursor → CO2 + Phthiodolone  (cytosol)

9. PHTHS
   S-Adenosyl-L-methionine + Nicotinamide adenine dinucleotide phosphate - reduced + Phthiodolone → S-Adenosyl-L-homocysteine + Nicotinamide adenine dinucleotide phosphate + Phthiocerol A  (cytosol)

Subsystem: Membrane Metabolism